peptidoglycan biosynthesis IV (Enterococcus faecium) in an organism or community that the file does not name
Subsystem of sf301 (PaulineGHG/aucomana), a genome-scale metabolic model of an organism or community that the file does not name. It holds 5 reactions and 8 genes.

1. RXN-11350
   2 ditrans,octacis-undecaprenyldiphospho-N-acetyl-(N-acetylglucosaminyl)muramoyl-L-alanyl-γ-D-isoglutaminyl-N-(β-D-asparaginyl)-L-lysyl-D-alanyl-D-alanine => H+ + a peptidoglycan dimer (E. faeciums) + di-trans,octa-cis-undecaprenyl diphosphate  (cytosol)
   Genes: (SF0081) or (SF0141) or (SF3414)

2. RXN-11351
   2 a peptidoglycan dimer (E. faeciums) + H+ => a peptidoglycan tetramer with a D,D cross-link (Enterococcus faecium) + D-alanine  (cytosol)
   Genes: (SF0649) or (SF3222) or (SF0789)

3. MraY transferase (RXN-8975)
   UDP-N-acetyl-α-D-muramoyl-L-alanyl-γ-D-glutamyl-L-lysyl-D-alanyl-D-alanine + di-trans,octa-cis-undecaprenyl phosphate <=> undecaprenyl-diphospho-N-acetylmuramoyl-L-alanyl-γ-D-glutamyl-L-lysyl- D-alanyl-D-alanine + UMP  (cytosol)
   Genes: SF0084

4. UDP-N-acetylglucosamine:N-acetylmuramyl- (pentapeptide) pyrophosphoryl-undecaprenol N-acetylglucosamine transferase (RXN-8976)
   undecaprenyl-diphospho-N-acetylmuramoyl-L-alanyl-γ-D-glutamyl-L-lysyl- D-alanyl-D-alanine + UDP-N-acetyl-α-D-glucosamine => H+ + ditrans,octacis-undecaprenyldiphospho-N-acetyl-(N-acetyl-β-D-glucosaminyl)muramoyl-L-alanyl-γ-D-glutamyl-L-lysyl-D-alanyl-D-alanine + UDP  (cytosol)
   Genes: SF0087

5. RXN-15521
   a peptidoglycan with (L-alanyl-γ-D-glutamyl-L-lysyl-D-alanyl-D-alanine) pentapeptide + ditrans,octacis-undecaprenyldiphospho-N-acetyl-(N-acetyl-β-D-glucosaminyl)muramoyl-L-alanyl-γ-D-glutamyl-L-lysyl-D-alanyl-D-alanine => di-trans,octa-cis-undecaprenyl diphosphate + a peptidoglycan with (L-alanyl-γ-D-glutamyl-L-lysyl-D-alanyl-D-alanine) pentapeptide  (cytosol)
   Genes: (SF0081) or (SF0141) or (SF3414)

Genes: SF0081, SF0141, SF3414, SF0649, SF3222, SF0789, SF0084, SF0087